# Cardiolipin Biosynthesis CL(13:0/14:0/18:2(9Z,11Z)/25:0) (SMP0303610, PW309253)

Organism: Mus musculus
Category: Metabolite Pathway / Metabolic
Propagated by homology from PW227303

## Description
Cardiolipin (CL) is an important component of the inner mitochondrial membrane where it constitutes about 20% of the total lipid composition. It is essential for the optimal function of numerous enzymes that are involved in mitochondrial energy metabolism (Wikipedia). Cardiolipin biosynthesis occurs mainly in the mitochondria, but there also exists an alternative synthesis route for CDP-diacylglycerol that takes place in the endoplasmic reticulum. This second route may supplement this pathway. All membrane-localized enzymes are coloured dark green in the image. First, dihydroxyacetone phosphate (or glycerone phosphate) from glycolysis is used by the cytosolic enzyme glycerol-3-phosphate dehydrogenase [NAD(+)] to synthesize sn-glycerol 3-phosphate. Second, the mitochondrial outer membrane enzyme glycerol-3-phosphate acyltransferase esterifies an acyl-group to the sn-1 position of sn-glycerol 3-phosphate to form 1-acyl-sn-glycerol 3-phosphate (lysophosphatidic acid or LPA). Third, the enzyme 1-acyl-sn-glycerol-3-phosphate acyltransferase converts LPA into phosphatidic acid (PA or 1,2-diacyl-sn-glycerol 3-phosphate) by esterifying an acyl-group to the sn-2 position of the glycerol backbone. PA is then transferred to the inner mitochondrial membrane to continue cardiolipin synthesis. Fourth, magnesium-dependent phosphatidate cytidylyltransferase catalyzes the conversion of PA into CDP-diacylglycerol. Fifth, CDP-diacylglycerol--glycerol-3-phosphate 3-phosphatidyltransferase synthesizes phosphatidylglycerophosphate (PGP). Sixth, phosphatidylglycerophosphatase and protein-tyrosine phosphatase dephosphorylates PGP to form phosphatidylglycerol (PG). Last, cardiolipin synthase catalyzes the synthesis of cardiolipin by transferring a phosphatidyl group from a second CDP-diacylglycerol to PG. It requires a divalent metal cation cofactor.

## Reactions among these elements
1. Dihydroxyacetone phosphate + NADH => Glycerol 3-phosphate + NAD; catalysed by Glycerol-3-phosphate dehydrogenase [NAD(+)], cytoplasmic (Gpd1)

## Proteins
Glycerol-3-phosphate dehydrogenase [NAD(+)], cytoplasmic (Gpd1, P13707); Glycerol-3-phosphate dehydrogenase [NAD(+)], cytoplasmic (Gpd1, Q5DTS5); 1-Acyl-sn-glycerol-3-phosphate acyltransferase epsilon (Agpat5, Q9D1E8); 1-acyl-sn-glycerol-3-phosphate acyltransferase epsilon (Agpat5, Q8CGN6); Phosphatidate cytidylyltransferase 2 (Cds2, Q99L43); Phosphatidate cytidylyltransferase 2 (Cds2, Q6NSU1); CDP-diacylglycerol--glycerol-3-phosphate 3-phosphatidyltransferase, mitochondrial (Pgs1, Q8BHF7); CDP-diacylglycerol--glycerol-3-phosphate 3-phosphatidyltransferase, mitochondrial (Pgs1, Q8R4R7); Phosphatidylglycerophosphatase and protein-tyrosine phosphatase 1 (Ptpmt1, Q66GT5); Phosphatidylglycerophosphatase and protein-tyrosine phosphatase 1 (Ptpmt1, Q9D622); Glycerol-3-phosphate acyltransferase

## Genes in the diagram
Gpam

## Metabolites
Coenzyme A; Cytidine monophosphate; Cytidine triphosphate; Dihydroxyacetone phosphate; Glycerol 3-phosphate; Hydrogen Ion; NAD; NADH; PG(16:0/16:0); Phosphate; Pyrophosphate; Tetradecanoyl-CoA ; Tridecanoyl-CoA; Water

## References
PMID 3027100, PMID 3755721, PMID 3015943, PMID 1721057, PMID 16682971, PMID 16141072